One subsystem of Path2Models BMID000000141958, a genome-scale metabolic model of Lacinutrix sp. (strain 5H-3-7-4): 21 reactions and 18 genes.
The model assigns no subsystems; reactions are grouped by the KEGG pathway of their KEGG reaction, so a group may be only a fragment of its pathway. Arrows are two-way because the pipeline did not curate directions.

- H(+) + CMP + 3-sn-phosphatidyl-L-serine <-> a CDP-diacylglycerol + L-serine in the intracellular. CDP-diacylglycerol:L-serine 3-phosphatidyltransferase (EC 2.7.8.8), encoded by Lacal_0097.
- H(+) + diphosphate(3-) + a CDP-diacylglycerol <-> H(+) + a 1,2-diacylglycerol-3-phosphate + CTP(3-) in the intracellular. CTP:phosphatidate cytidyltransferase (EC 2.7.7.41), encoded by Lacal_1703 or MetaCyc_GHSZ_1732_MONOMER.
- a 1,2-diacylglycerol-3-phosphate + CoA <-> 1-acyl-sn-glycerol 3-phosphate + acyl-CoA in the intracellular. acyl-CoA:1-acyl-sn-glycerol-3-phosphate 2-O-acyltransferase (EC 2.3.1.51), encoded by Lacal_1086 or Lacal_1134.
- CoA + 1-acyl-sn-glycerol 3-phosphate <-> acyl-CoA + sn-glycerol 3-phosphate(2-) in the intracellular. acyl-CoA:sn-glycerol-3-phosphate 1-O-acyltransferase (EC 2.3.1.15), no gene assigned.
- H2O + sn-glycero-3-phosphoethanolamine zwitterion <-> H(+) + ethanolamine + sn-glycerol 3-phosphate(2-) in the intracellular. sn-Glycero-3-phosphoethanolamine glycerophosphohydrolase (EC 3.1.4.2, 3.1.4.46), encoded by Lacal_0663 or Lacal_2058.
- ethanolamine + 3-sn-phosphatidyl-L-serine <-> sn-glycero-3-phosphoethanolamine zwitterion + L-serine in the intracellular. L-1-phosphatidylethanolamine:L-serine phosphatidyltransferase (EC 2.7.8.29), encoded by Lacal_1702.
- H2O + sn-glycero-3-phosphoethanolamine zwitterion <-> H(+) + fatty acid anion + 1-acyl-sn-glycero-3-phosphoethanolamine in the intracellular. Phosphatidylethanolamine 2-acylhydrolase (EC 3.1.1.4), encoded by Lacal_2817.
- H(+) + 2-acylglycerophosphocholine + fatty acid anion <-> H(+) + a 1,2-diacyl-sn-glycero-3-phosphocholine + H2O in the intracellular. Phosphatidylcholine 1-acylhydrolase (EC 3.1.1.32), encoded by Lacal_2817 or MetaCyc_GHSZ_2862_MONOMER.
- H(+) + fatty acid anion + 1-acylglycerophosphocholine <-> H(+) + a 1,2-diacyl-sn-glycero-3-phosphocholine + H2O in the intracellular. Phosphatidylcholine 2-acylhydrolase (EC 3.1.1.4), encoded by Lacal_2817.
- H2O + 3-sn-phosphatidyl-L-serine <-> 2-acyl-sn-glycero-3-phosphoserine + fatty acid anion in the intracellular. Phosphatidylserine 1-acylhydrolase (EC 3.1.1.32), encoded by Lacal_2817.
- H2O + sn-glycero-3-phosphoethanolamine zwitterion <-> H(+) + fatty acid anion + 2-acyl-sn-glycero-3-phosphoethanolamine in the intracellular. Phosphatidylethanolamine 1-acylhydrolase (EC 3.1.1.32), encoded by Lacal_2817 or MetaCyc_GHSZ_2862_MONOMER.
- H(+) + 3-sn-phosphatidyl-L-serine <-> CO(2) + sn-glycero-3-phosphoethanolamine zwitterion in the intracellular. Phsophatidyl-L-serine carboxy-lyase (EC 4.1.1.65), encoded by Lacal_1702 or MetaCyc_GHSZ_1730_MONOMER or MetaCyc_GHSZ_1731_MONOMER.
- H(+) + NADH(2-) + glycerone phosphate <-> sn-glycerol 3-phosphate(2-) + NAD(+) in the intracellular. sn-Glycerol-3-phosphate:NAD+ 2-oxidoreductase (EC 1.1.1.261, 1.1.1.8, 1.1.1.94), encoded by Lacal_0872.
- H(+) + NADPH + glycerone phosphate <-> NADP(+) + sn-glycerol 3-phosphate(2-) in the intracellular. sn-Glycerol-3-phosphate:NADP+ 2-oxidoreductase (EC 1.1.1.261, 1.1.1.94), encoded by Lacal_0872 or MetaCyc_GHSZ_887_MONOMER.
- H2O + L-alpha-glycerophosphocholine <-> H(+) + sn-glycerol 3-phosphate(2-) + choline in the intracellular. sn-Glycero-3-phosphocholine glycerophosphohydrolase (EC 3.1.4.2, 3.1.4.46), encoded by Lacal_0663 or Lacal_2058.
- H(+) + CMP + a cardiolipin <-> a CDP-diacylglycerol + sn-glycerol 3-phosphate(2-) in the intracellular. CDP-diacylglycerol:phosphatidylglycerol 3-phosphatidyltransferase (EC 2.7.8.-, 2.7.8.5), encoded by Lacal_2001.
- alditol + a cardiolipin <-> 2 sn-glycerol 3-phosphate(2-) in the intracellular. R07390 (EC 2.7.8.-), encoded by Lacal_2001.
- H(+) + a 1,2-diacylglycerol-3-phosphate + ADP <-> ATP + 1,2-diacyl-sn-glycerol in the intracellular. ATP:1,2-diacylglycerol 3-phosphotransferase (EC 2.7.1.107), encoded by Lacal_2202 or MetaCyc_GHSZ_2242_MONOMER.
- 1,2-diacyl-sn-glycerol + phosphate <-> a 1,2-diacylglycerol-3-phosphate + H2O in the intracellular. 1,2-diacyl-sn-glycerol 3-phosphate phosphohydrolase (EC 3.1.3.4, 3.1.3.81), encoded by Lacal_2202.
- H(+) + a 1,2-diacylglycerol-3-phosphate + CDP <-> 1,2-diacyl-sn-glycerol + CTP(3-) in the intracellular. CTP:1,2-diacyl-sn-glycerol 3-phosphotransferase (EC 2.7.1.174), encoded by Lacal_2202.
- diphosphate(3-) + sn-3-O-(geranylgeranyl)glycerol 1-phosphate(2-) <-> sn-glycerol 1-phosphate(2-) + Geranylgeranyl diphosphate in the intracellular. Geranylgeranyl diphosphate:sn-glyceryl phosphate geranylgeranyltransferase (EC 2.5.1.41), encoded by MetaCyc_GHSZ_1255_MONOMER.

Genes: Lacal_0097, Lacal_1086, Lacal_1134, Lacal_2202, MetaCyc_GHSZ_2242_MONOMER, Lacal_2817, MetaCyc_GHSZ_2862_MONOMER, Lacal_0663, Lacal_2058, Lacal_0872, MetaCyc_GHSZ_887_MONOMER, Lacal_1703, MetaCyc_GHSZ_1732_MONOMER, Lacal_1702, MetaCyc_GHSZ_1730_MONOMER, MetaCyc_GHSZ_1731_MONOMER, Lacal_2001, MetaCyc_GHSZ_1255_MONOMER

Subsystem: Glycerophospholipid metabolism